One subsystem of 1262883.0 (lanl/friendlyNets), a genome-scale metabolic model of Eubacterium sp. CAG:192: 3 reactions and 2 genes.
The model file names no subsystems; reactions are grouped by the subsystem or pathway that their identifiers have in BiGG, VMH, KEGG or MetaCyc, so a group may be only a fragment of its pathway.

1. sn-Glycerol-3-phosphate:NADP+ 2-oxidoreductase, EC 1.1.1.94
   NADP + Glycerol-3-phosphate <-> NADPH + H+ + Glycerone-phosphate  (cytosol)
   Genes: CDB13734.1

2. sn-Glycerol-3-phosphate:NAD+ 2-oxidoreductase, EC 1.1.1.8, 1.1.1.94
   NAD + Glycerol-3-phosphate <-> NADH + H+ + Glycerone-phosphate  (cytosol)
   Genes: CDB13734.1

3. CTP:sn-glycerol-3-phosphate cytidylyltransferase, EC 2.7.7.39
   CTP + Glycerol-3-phosphate -> PPi + CDPglycerol  (cytosol)
   Genes: CDB12713.1

Subsystem: Glycerophospholipid metabolism